Cardiolipin synthase (CRLS1, UniProt Q9UJA2) (part 40 of 108)

Organism: Homo sapiens

Reactions catalysed:
PG(a-13:0/i-18:0) + CDP-DG(18:2(9Z,11Z)/i-18:0) => CL(a-13:0/i-18:0/18:2(9Z,11Z)/i-18:0) + Cytidine monophosphate
PG(a-13:0/i-18:0) + CDP-DG(18:2(9Z,11Z)/i-19:0) => CL(a-13:0/i-18:0/18:2(9Z,11Z)/i-19:0) + Cytidine monophosphate
PG(a-13:0/i-18:0) + CDP-DG(18:2(9Z,11Z)/i-20:0) => CL(a-13:0/i-18:0/18:2(9Z,11Z)/i-20:0) + Cytidine monophosphate
PG(a-13:0/i-18:0) + CDP-DG(18:2(9Z,11Z)/i-21:0) => CL(a-13:0/i-18:0/18:2(9Z,11Z)/i-21:0) + Cytidine monophosphate
PG(a-13:0/i-18:0) + CDP-DG(18:2(9Z,11Z)/i-22:0) => CL(a-13:0/i-18:0/18:2(9Z,11Z)/i-22:0) + Cytidine monophosphate
PG(a-13:0/i-18:0) + CDP-DG(18:2(9Z,11Z)/i-24:0) => CL(a-13:0/i-18:0/18:2(9Z,11Z)/i-24:0) + Cytidine monophosphate
PG(a-13:0/i-18:0) + CDP-DG(a-13:0/18:2(9Z,11Z)) => CL(a-13:0/i-18:0/a-13:0/18:2(9Z,11Z)) + Cytidine monophosphate
PG(a-13:0/i-18:0) + CDP-DG(a-13:0/a-13:0) => CL(a-13:0/i-18:0/a-13:0/a-13:0) + Cytidine monophosphate
PG(a-13:0/i-18:0) + CDP-DG(a-13:0/a-15:0) => CL(a-13:0/i-18:0/a-13:0/a-15:0) + Cytidine monophosphate
PG(a-13:0/i-18:0) + CDP-DG(a-13:0/a-17:0) => CL(a-13:0/i-18:0/a-13:0/a-17:0) + Cytidine monophosphate
PG(a-13:0/i-18:0) + CDP-DG(a-13:0/a-21:0) => CL(a-13:0/i-18:0/a-13:0/a-21:0) + Cytidine monophosphate
PG(a-13:0/i-18:0) + CDP-DG(a-13:0/a-25:0) => CL(a-13:0/i-18:0/a-13:0/a-25:0) + Cytidine monophosphate
PG(a-13:0/i-18:0) + CDP-DG(a-13:0/i-12:0) => CL(a-13:0/i-18:0/a-13:0/i-12:0) + Cytidine monophosphate
PG(a-13:0/i-18:0) + CDP-DG(a-13:0/i-13:0) => CL(a-13:0/i-18:0/a-13:0/i-13:0) + Cytidine monophosphate
PG(a-13:0/i-18:0) + CDP-DG(a-13:0/i-14:0) => CL(a-13:0/i-18:0/a-13:0/i-14:0) + Cytidine monophosphate
PG(a-13:0/i-18:0) + CDP-DG(a-13:0/i-15:0) => CL(a-13:0/i-18:0/a-13:0/i-15:0) + Cytidine monophosphate
PG(a-13:0/i-18:0) + CDP-DG(a-13:0/i-16:0) => CL(a-13:0/i-18:0/a-13:0/i-16:0) + Cytidine monophosphate
PG(a-13:0/i-18:0) + CDP-DG(a-13:0/i-17:0) => CL(a-13:0/i-18:0/a-13:0/i-17:0) + Cytidine monophosphate
PG(a-13:0/i-18:0) + CDP-DG(a-13:0/i-18:0) => CL(a-13:0/i-18:0/a-13:0/i-18:0) + Cytidine monophosphate
PG(a-13:0/i-18:0) + CDP-DG(a-13:0/i-19:0) => CL(a-13:0/i-18:0/a-13:0/i-19:0) + Cytidine monophosphate
PG(a-13:0/i-18:0) + CDP-DG(a-13:0/i-20:0) => CL(a-13:0/i-18:0/a-13:0/i-20:0) + Cytidine monophosphate
PG(a-13:0/i-18:0) + CDP-DG(a-13:0/i-21:0) => CL(a-13:0/i-18:0/a-13:0/i-21:0) + Cytidine monophosphate
PG(a-13:0/i-18:0) + CDP-DG(a-13:0/i-22:0) => CL(a-13:0/i-18:0/a-13:0/i-22:0) + Cytidine monophosphate
PG(a-13:0/i-18:0) + CDP-DG(a-13:0/i-24:0) => CL(a-13:0/i-18:0/a-13:0/i-24:0) + Cytidine monophosphate
PG(a-13:0/i-18:0) + CDP-DG(a-15:0/18:2(9Z,11Z)) => CL(a-13:0/i-18:0/a-15:0/18:2(9Z,11Z)) + Cytidine monophosphate
PG(a-13:0/i-18:0) + CDP-DG(a-15:0/a-13:0) => CL(a-13:0/i-18:0/a-15:0/a-13:0) + Cytidine monophosphate
PG(a-13:0/i-18:0) + CDP-DG(a-15:0/a-15:0) => CL(a-13:0/i-18:0/a-15:0/a-15:0) + Cytidine monophosphate
PG(a-13:0/i-18:0) + CDP-DG(a-15:0/a-17:0) => CL(a-13:0/i-18:0/a-15:0/a-17:0) + Cytidine monophosphate
PG(a-13:0/i-18:0) + CDP-DG(a-15:0/a-21:0) => CL(a-13:0/i-18:0/a-15:0/a-21:0) + Cytidine monophosphate
PG(a-13:0/i-18:0) + CDP-DG(a-15:0/a-25:0) => CL(a-13:0/i-18:0/a-15:0/a-25:0) + Cytidine monophosphate
PG(a-13:0/i-18:0) + CDP-DG(a-15:0/i-12:0) => CL(a-13:0/i-18:0/a-15:0/i-12:0) + Cytidine monophosphate
PG(a-13:0/i-18:0) + CDP-DG(a-15:0/i-13:0) => CL(a-13:0/i-18:0/a-15:0/i-13:0) + Cytidine monophosphate
PG(a-13:0/i-18:0) + CDP-DG(a-15:0/i-14:0) => CL(a-13:0/i-18:0/a-15:0/i-14:0) + Cytidine monophosphate
PG(a-13:0/i-18:0) + CDP-DG(a-15:0/i-15:0) => CL(a-13:0/i-18:0/a-15:0/i-15:0) + Cytidine monophosphate
PG(a-13:0/i-18:0) + CDP-DG(a-15:0/i-16:0) => CL(a-13:0/i-18:0/a-15:0/i-16:0) + Cytidine monophosphate
PG(a-13:0/i-18:0) + CDP-DG(a-15:0/i-17:0) => CL(a-13:0/i-18:0/a-15:0/i-17:0) + Cytidine monophosphate
PG(a-13:0/i-18:0) + CDP-DG(a-15:0/i-18:0) => CL(a-13:0/i-18:0/a-15:0/i-18:0) + Cytidine monophosphate
PG(a-13:0/i-18:0) + CDP-DG(a-15:0/i-19:0) => CL(a-13:0/i-18:0/a-15:0/i-19:0) + Cytidine monophosphate
PG(a-13:0/i-18:0) + CDP-DG(a-15:0/i-20:0) => CL(a-13:0/i-18:0/a-15:0/i-20:0) + Cytidine monophosphate
PG(a-13:0/i-18:0) + CDP-DG(a-15:0/i-21:0) => CL(a-13:0/i-18:0/a-15:0/i-21:0) + Cytidine monophosphate
PG(a-13:0/i-18:0) + CDP-DG(a-15:0/i-22:0) => CL(a-13:0/i-18:0/a-15:0/i-22:0) + Cytidine monophosphate
PG(a-13:0/i-18:0) + CDP-DG(a-15:0/i-24:0) => CL(a-13:0/i-18:0/a-15:0/i-24:0) + Cytidine monophosphate
PG(a-13:0/i-18:0) + CDP-DG(a-17:0/18:2(9Z,11Z)) => CL(a-13:0/i-18:0/a-17:0/18:2(9Z,11Z)) + Cytidine monophosphate
PG(a-13:0/i-18:0) + CDP-DG(a-17:0/a-13:0) => CL(a-13:0/i-18:0/a-17:0/a-13:0) + Cytidine monophosphate
PG(a-13:0/i-18:0) + CDP-DG(a-17:0/a-15:0) => CL(a-13:0/i-18:0/a-17:0/a-15:0) + Cytidine monophosphate
PG(a-13:0/i-18:0) + CDP-DG(a-17:0/a-17:0) => CL(a-13:0/i-18:0/a-17:0/a-17:0) + Cytidine monophosphate
PG(a-13:0/i-18:0) + CDP-DG(a-17:0/a-21:0) => CL(a-13:0/i-18:0/a-17:0/a-21:0) + Cytidine monophosphate
PG(a-13:0/i-18:0) + CDP-DG(a-17:0/a-25:0) => CL(a-13:0/i-18:0/a-17:0/a-25:0) + Cytidine monophosphate
PG(a-13:0/i-18:0) + CDP-DG(a-17:0/i-12:0) => CL(a-13:0/i-18:0/a-17:0/i-12:0) + Cytidine monophosphate
PG(a-13:0/i-18:0) + CDP-DG(a-17:0/i-13:0) => CL(a-13:0/i-18:0/a-17:0/i-13:0) + Cytidine monophosphate
PG(a-13:0/i-18:0) + CDP-DG(a-17:0/i-14:0) => CL(a-13:0/i-18:0/a-17:0/i-14:0) + Cytidine monophosphate
PG(a-13:0/i-18:0) + CDP-DG(a-17:0/i-15:0) => CL(a-13:0/i-18:0/a-17:0/i-15:0) + Cytidine monophosphate
PG(a-13:0/i-18:0) + CDP-DG(a-17:0/i-16:0) => CL(a-13:0/i-18:0/a-17:0/i-16:0) + Cytidine monophosphate
PG(a-13:0/i-18:0) + CDP-DG(a-17:0/i-17:0) => CL(a-13:0/i-18:0/a-17:0/i-17:0) + Cytidine monophosphate
PG(a-13:0/i-18:0) + CDP-DG(a-17:0/i-18:0) => CL(a-13:0/i-18:0/a-17:0/i-18:0) + Cytidine monophosphate
PG(a-13:0/i-18:0) + CDP-DG(a-17:0/i-19:0) => CL(a-13:0/i-18:0/a-17:0/i-19:0) + Cytidine monophosphate
PG(a-13:0/i-18:0) + CDP-DG(a-17:0/i-20:0) => CL(a-13:0/i-18:0/a-17:0/i-20:0) + Cytidine monophosphate
PG(a-13:0/i-18:0) + CDP-DG(a-17:0/i-21:0) => CL(a-13:0/i-18:0/a-17:0/i-21:0) + Cytidine monophosphate
PG(a-13:0/i-18:0) + CDP-DG(a-17:0/i-22:0) => CL(a-13:0/i-18:0/a-17:0/i-22:0) + Cytidine monophosphate
PG(a-13:0/i-18:0) + CDP-DG(a-17:0/i-24:0) => CL(a-13:0/i-18:0/a-17:0/i-24:0) + Cytidine monophosphate
PG(a-13:0/i-18:0) + CDP-DG(a-21:0/18:2(9Z,11Z)) => CL(a-13:0/i-18:0/a-21:0/18:2(9Z,11Z)) + Cytidine monophosphate
PG(a-13:0/i-18:0) + CDP-DG(a-21:0/a-13:0) => CL(a-13:0/i-18:0/a-21:0/a-13:0) + Cytidine monophosphate
PG(a-13:0/i-18:0) + CDP-DG(a-21:0/a-15:0) => CL(a-13:0/i-18:0/a-21:0/a-15:0) + Cytidine monophosphate
PG(a-13:0/i-18:0) + CDP-DG(a-21:0/a-17:0) => CL(a-13:0/i-18:0/a-21:0/a-17:0) + Cytidine monophosphate
PG(a-13:0/i-18:0) + CDP-DG(a-21:0/a-21:0) => CL(a-13:0/i-18:0/a-21:0/a-21:0) + Cytidine monophosphate
PG(a-13:0/i-18:0) + CDP-DG(a-21:0/a-25:0) => CL(a-13:0/i-18:0/a-21:0/a-25:0) + Cytidine monophosphate
PG(a-13:0/i-18:0) + CDP-DG(a-21:0/i-12:0) => CL(a-13:0/i-18:0/a-21:0/i-12:0) + Cytidine monophosphate
PG(a-13:0/i-18:0) + CDP-DG(a-21:0/i-13:0) => CL(a-13:0/i-18:0/a-21:0/i-13:0) + Cytidine monophosphate
PG(a-13:0/i-18:0) + CDP-DG(a-21:0/i-14:0) => CL(a-13:0/i-18:0/a-21:0/i-14:0) + Cytidine monophosphate
PG(a-13:0/i-18:0) + CDP-DG(a-21:0/i-15:0) => CL(a-13:0/i-18:0/a-21:0/i-15:0) + Cytidine monophosphate
PG(a-13:0/i-18:0) + CDP-DG(a-21:0/i-16:0) => CL(a-13:0/i-18:0/a-21:0/i-16:0) + Cytidine monophosphate
PG(a-13:0/i-18:0) + CDP-DG(a-21:0/i-17:0) => CL(a-13:0/i-18:0/a-21:0/i-17:0) + Cytidine monophosphate
PG(a-13:0/i-18:0) + CDP-DG(a-21:0/i-18:0) => CL(a-13:0/i-18:0/a-21:0/i-18:0) + Cytidine monophosphate
PG(a-13:0/i-18:0) + CDP-DG(a-21:0/i-19:0) => CL(a-13:0/i-18:0/a-21:0/i-19:0) + Cytidine monophosphate
PG(a-13:0/i-18:0) + CDP-DG(a-21:0/i-20:0) => CL(a-13:0/i-18:0/a-21:0/i-20:0) + Cytidine monophosphate
PG(a-13:0/i-18:0) + CDP-DG(a-21:0/i-21:0) => CL(a-13:0/i-18:0/a-21:0/i-21:0) + Cytidine monophosphate
PG(a-13:0/i-18:0) + CDP-DG(a-21:0/i-22:0) => CL(a-13:0/i-18:0/a-21:0/i-22:0) + Cytidine monophosphate
PG(a-13:0/i-18:0) + CDP-DG(a-21:0/i-24:0) => CL(a-13:0/i-18:0/a-21:0/i-24:0) + Cytidine monophosphate
PG(a-13:0/i-18:0) + CDP-DG(a-25:0/18:2(9Z,11Z)) => CL(a-13:0/i-18:0/a-25:0/18:2(9Z,11Z)) + Cytidine monophosphate
PG(a-13:0/i-18:0) + CDP-DG(a-25:0/a-13:0) => CL(a-13:0/i-18:0/a-25:0/a-13:0) + Cytidine monophosphate
PG(a-13:0/i-18:0) + CDP-DG(a-25:0/a-15:0) => CL(a-13:0/i-18:0/a-25:0/a-15:0) + Cytidine monophosphate
PG(a-13:0/i-18:0) + CDP-DG(a-25:0/a-17:0) => CL(a-13:0/i-18:0/a-25:0/a-17:0) + Cytidine monophosphate
PG(a-13:0/i-18:0) + CDP-DG(a-25:0/a-21:0) => CL(a-13:0/i-18:0/a-25:0/a-21:0) + Cytidine monophosphate
PG(a-13:0/i-18:0) + CDP-DG(a-25:0/a-25:0) => CL(a-13:0/i-18:0/a-25:0/a-25:0) + Cytidine monophosphate
PG(a-13:0/i-18:0) + CDP-DG(a-25:0/i-12:0) => CL(a-13:0/i-18:0/a-25:0/i-12:0) + Cytidine monophosphate
PG(a-13:0/i-18:0) + CDP-DG(a-25:0/i-13:0) => CL(a-13:0/i-18:0/a-25:0/i-13:0) + Cytidine monophosphate
PG(a-13:0/i-18:0) + CDP-DG(a-25:0/i-15:0) => CL(a-13:0/i-18:0/a-25:0/i-15:0) + Cytidine monophosphate
PG(a-13:0/i-18:0) + CDP-DG(a-25:0/i-16:0) => CL(a-13:0/i-18:0/a-25:0/i-16:0) + Cytidine monophosphate
PG(a-13:0/i-18:0) + CDP-DG(a-25:0/i-17:0) => CL(a-13:0/i-18:0/a-25:0/i-17:0) + Cytidine monophosphate
PG(a-13:0/i-18:0) + CDP-DG(a-25:0/i-18:0) => CL(a-13:0/i-18:0/a-25:0/i-18:0) + Cytidine monophosphate
PG(a-13:0/i-18:0) + CDP-DG(a-25:0/i-19:0) => CL(a-13:0/i-18:0/a-25:0/i-19:0) + Cytidine monophosphate
PG(a-13:0/i-18:0) + CDP-DG(a-25:0/i-20:0) => CL(a-13:0/i-18:0/a-25:0/i-20:0) + Cytidine monophosphate
PG(a-13:0/i-18:0) + CDP-DG(a-25:0/i-21:0) => CL(a-13:0/i-18:0/a-25:0/i-21:0) + Cytidine monophosphate
PG(a-13:0/i-18:0) + CDP-DG(a-25:0/i-22:0) => CL(a-13:0/i-18:0/a-25:0/i-22:0) + Cytidine monophosphate
PG(a-13:0/i-18:0) + CDP-DG(a-25:0/i-24:0) => CL(a-13:0/i-18:0/a-25:0/i-24:0) + Cytidine monophosphate
PG(a-13:0/i-18:0) + CDP-DG(i-12:0/18:2(9Z,11Z)) => CL(a-13:0/i-18:0/i-12:0/18:2(9Z,11Z)) + Cytidine monophosphate
PG(a-13:0/i-18:0) + CDP-DG(i-12:0/a-13:0) => CL(a-13:0/i-18:0/i-12:0/a-13:0) + Cytidine monophosphate
PG(a-13:0/i-18:0) + CDP-DG(i-12:0/a-15:0) => CL(a-13:0/i-18:0/i-12:0/a-15:0) + Cytidine monophosphate
PG(a-13:0/i-18:0) + CDP-DG(i-12:0/a-17:0) => CL(a-13:0/i-18:0/i-12:0/a-17:0) + Cytidine monophosphate
PG(a-13:0/i-18:0) + CDP-DG(i-12:0/a-21:0) => CL(a-13:0/i-18:0/i-12:0/a-21:0) + Cytidine monophosphate
PG(a-13:0/i-18:0) + CDP-DG(i-12:0/a-25:0) => CL(a-13:0/i-18:0/i-12:0/a-25:0) + Cytidine monophosphate
PG(a-13:0/i-18:0) + CDP-DG(i-12:0/i-12:0) => CL(a-13:0/i-18:0/i-12:0/i-12:0) + Cytidine monophosphate
PG(a-13:0/i-18:0) + CDP-DG(i-12:0/i-13:0) => CL(a-13:0/i-18:0/i-12:0/i-13:0) + Cytidine monophosphate
PG(a-13:0/i-18:0) + CDP-DG(i-12:0/i-14:0) => CL(a-13:0/i-18:0/i-12:0/i-14:0) + Cytidine monophosphate
PG(a-13:0/i-18:0) + CDP-DG(i-12:0/i-15:0) => CL(a-13:0/i-18:0/i-12:0/i-15:0) + Cytidine monophosphate
PG(a-13:0/i-18:0) + CDP-DG(i-12:0/i-16:0) => CL(a-13:0/i-18:0/i-12:0/i-16:0) + Cytidine monophosphate
PG(a-13:0/i-18:0) + CDP-DG(i-12:0/i-17:0) => CL(a-13:0/i-18:0/i-12:0/i-17:0) + Cytidine monophosphate
PG(a-13:0/i-18:0) + CDP-DG(i-12:0/i-18:0) => CL(a-13:0/i-18:0/i-12:0/i-18:0) + Cytidine monophosphate
PG(a-13:0/i-18:0) + CDP-DG(i-12:0/i-19:0) => CL(a-13:0/i-18:0/i-12:0/i-19:0) + Cytidine monophosphate
PG(a-13:0/i-18:0) + CDP-DG(i-12:0/i-20:0) => CL(a-13:0/i-18:0/i-12:0/i-20:0) + Cytidine monophosphate
PG(a-13:0/i-18:0) + CDP-DG(i-12:0/i-21:0) => CL(a-13:0/i-18:0/i-12:0/i-21:0) + Cytidine monophosphate
PG(a-13:0/i-18:0) + CDP-DG(i-12:0/i-22:0) => CL(a-13:0/i-18:0/i-12:0/i-22:0) + Cytidine monophosphate
PG(a-13:0/i-18:0) + CDP-DG(i-12:0/i-24:0) => CL(a-13:0/i-18:0/i-12:0/i-24:0) + Cytidine monophosphate
PG(a-13:0/i-18:0) + CDP-DG(i-13:0/a-13:0) => CL(a-13:0/i-18:0/i-13:0/a-13:0) + Cytidine monophosphate
PG(a-13:0/i-18:0) + CDP-DG(i-13:0/a-15:0) => CL(a-13:0/i-18:0/i-13:0/a-15:0) + Cytidine monophosphate
PG(a-13:0/i-18:0) + CDP-DG(i-13:0/a-17:0) => CL(a-13:0/i-18:0/i-13:0/a-17:0) + Cytidine monophosphate
PG(a-13:0/i-18:0) + CDP-DG(i-13:0/a-21:0) => CL(a-13:0/i-18:0/i-13:0/a-21:0) + Cytidine monophosphate
PG(a-13:0/i-18:0) + CDP-DG(i-13:0/a-25:0) => CL(a-13:0/i-18:0/i-13:0/a-25:0) + Cytidine monophosphate
PG(a-13:0/i-18:0) + CDP-DG(i-13:0/i-12:0) => CL(a-13:0/i-18:0/i-13:0/i-12:0) + Cytidine monophosphate
PG(a-13:0/i-18:0) + CDP-DG(i-13:0/i-13:0) => CL(a-13:0/i-18:0/i-13:0/i-13:0) + Cytidine monophosphate
PG(a-13:0/i-18:0) + CDP-DG(i-13:0/i-14:0) => CL(a-13:0/i-18:0/i-13:0/i-14:0) + Cytidine monophosphate
PG(a-13:0/i-18:0) + CDP-DG(i-13:0/i-15:0) => CL(a-13:0/i-18:0/i-13:0/i-15:0) + Cytidine monophosphate
PG(a-13:0/i-18:0) + CDP-DG(i-13:0/i-16:0) => CL(a-13:0/i-18:0/i-13:0/i-16:0) + Cytidine monophosphate
PG(a-13:0/i-18:0) + CDP-DG(i-13:0/i-17:0) => CL(a-13:0/i-18:0/i-13:0/i-17:0) + Cytidine monophosphate
PG(a-13:0/i-18:0) + CDP-DG(i-13:0/i-18:0) => CL(a-13:0/i-18:0/i-13:0/i-18:0) + Cytidine monophosphate
PG(a-13:0/i-18:0) + CDP-DG(i-13:0/i-19:0) => CL(a-13:0/i-18:0/i-13:0/i-19:0) + Cytidine monophosphate
PG(a-13:0/i-18:0) + CDP-DG(i-13:0/i-20:0) => CL(a-13:0/i-18:0/i-13:0/i-20:0) + Cytidine monophosphate
PG(a-13:0/i-18:0) + CDP-DG(i-13:0/i-21:0) => CL(a-13:0/i-18:0/i-13:0/i-21:0) + Cytidine monophosphate
PG(a-13:0/i-18:0) + CDP-DG(i-13:0/i-22:0) => CL(a-13:0/i-18:0/i-13:0/i-22:0) + Cytidine monophosphate
PG(a-13:0/i-18:0) + CDP-DG(i-13:0/i-24:0) => CL(a-13:0/i-18:0/i-13:0/i-24:0) + Cytidine monophosphate
PG(a-13:0/i-18:0) + CDP-DG(i-14:0/18:2(9Z,11Z)) => CL(a-13:0/i-18:0/i-14:0/18:2(9Z,11Z)) + Cytidine monophosphate
PG(a-13:0/i-18:0) + CDP-DG(i-14:0/a-13:0) => CL(a-13:0/i-18:0/i-14:0/a-13:0) + Cytidine monophosphate
PG(a-13:0/i-18:0) + CDP-DG(i-14:0/a-15:0) => CL(a-13:0/i-18:0/i-14:0/a-15:0) + Cytidine monophosphate
PG(a-13:0/i-18:0) + CDP-DG(i-14:0/a-17:0) => CL(a-13:0/i-18:0/i-14:0/a-17:0) + Cytidine monophosphate
PG(a-13:0/i-18:0) + CDP-DG(i-14:0/a-21:0) => CL(a-13:0/i-18:0/i-14:0/a-21:0) + Cytidine monophosphate
PG(a-13:0/i-18:0) + CDP-DG(i-14:0/a-25:0) => CL(a-13:0/i-18:0/i-14:0/a-25:0) + Cytidine monophosphate
PG(a-13:0/i-18:0) + CDP-DG(i-14:0/i-12:0) => CL(a-13:0/i-18:0/i-14:0/i-12:0) + Cytidine monophosphate
PG(a-13:0/i-18:0) + CDP-DG(i-14:0/i-13:0) => CL(a-13:0/i-18:0/i-14:0/i-13:0) + Cytidine monophosphate
PG(a-13:0/i-18:0) + CDP-DG(i-14:0/i-14:0) => CL(a-13:0/i-18:0/i-14:0/i-14:0) + Cytidine monophosphate
PG(a-13:0/i-18:0) + CDP-DG(i-14:0/i-15:0) => CL(a-13:0/i-18:0/i-14:0/i-15:0) + Cytidine monophosphate
PG(a-13:0/i-18:0) + CDP-DG(i-14:0/i-16:0) => CL(a-13:0/i-18:0/i-14:0/i-16:0) + Cytidine monophosphate
PG(a-13:0/i-18:0) + CDP-DG(i-14:0/i-17:0) => CL(a-13:0/i-18:0/i-14:0/i-17:0) + Cytidine monophosphate
PG(a-13:0/i-18:0) + CDP-DG(i-14:0/i-18:0) => CL(a-13:0/i-18:0/i-14:0/i-18:0) + Cytidine monophosphate
PG(a-13:0/i-18:0) + CDP-DG(i-14:0/i-19:0) => CL(a-13:0/i-18:0/i-14:0/i-19:0) + Cytidine monophosphate
PG(a-13:0/i-18:0) + CDP-DG(i-14:0/i-20:0) => CL(a-13:0/i-18:0/i-14:0/i-20:0) + Cytidine monophosphate
PG(a-13:0/i-18:0) + CDP-DG(i-14:0/i-21:0) => CL(a-13:0/i-18:0/i-14:0/i-21:0) + Cytidine monophosphate
PG(a-13:0/i-18:0) + CDP-DG(i-14:0/i-22:0) => CL(a-13:0/i-18:0/i-14:0/i-22:0) + Cytidine monophosphate
PG(a-13:0/i-18:0) + CDP-DG(i-14:0/i-24:0) => CL(a-13:0/i-18:0/i-14:0/i-24:0) + Cytidine monophosphate
PG(a-13:0/i-18:0) + CDP-DG(i-15:0/18:2(9Z,11Z)) => CL(a-13:0/i-18:0/i-15:0/18:2(9Z,11Z)) + Cytidine monophosphate
PG(a-13:0/i-18:0) + CDP-DG(i-15:0/a-13:0) => CL(a-13:0/i-18:0/i-15:0/a-13:0) + Cytidine monophosphate
PG(a-13:0/i-18:0) + CDP-DG(i-15:0/a-15:0) => CL(a-13:0/i-18:0/i-15:0/a-15:0) + Cytidine monophosphate
PG(a-13:0/i-18:0) + CDP-DG(i-15:0/a-17:0) => CL(a-13:0/i-18:0/i-15:0/a-17:0) + Cytidine monophosphate
PG(a-13:0/i-18:0) + CDP-DG(i-15:0/a-21:0) => CL(a-13:0/i-18:0/i-15:0/a-21:0) + Cytidine monophosphate
PG(a-13:0/i-18:0) + CDP-DG(i-15:0/a-25:0) => CL(a-13:0/i-18:0/i-15:0/a-25:0) + Cytidine monophosphate
PG(a-13:0/i-18:0) + CDP-DG(i-15:0/i-12:0) => CL(a-13:0/i-18:0/i-15:0/i-12:0) + Cytidine monophosphate
PG(a-13:0/i-18:0) + CDP-DG(i-15:0/i-13:0) => CL(a-13:0/i-18:0/i-15:0/i-13:0) + Cytidine monophosphate
PG(a-13:0/i-18:0) + CDP-DG(i-15:0/i-14:0) => CL(a-13:0/i-18:0/i-15:0/i-14:0) + Cytidine monophosphate
PG(a-13:0/i-18:0) + CDP-DG(i-15:0/i-15:0) => CL(a-13:0/i-18:0/i-15:0/i-15:0) + Cytidine monophosphate
PG(a-13:0/i-18:0) + CDP-DG(i-15:0/i-16:0) => CL(a-13:0/i-18:0/i-15:0/i-16:0) + Cytidine monophosphate
PG(a-13:0/i-18:0) + CDP-DG(i-15:0/i-17:0) => CL(a-13:0/i-18:0/i-15:0/i-17:0) + Cytidine monophosphate
PG(a-13:0/i-18:0) + CDP-DG(i-15:0/i-18:0) => CL(a-13:0/i-18:0/i-15:0/i-18:0) + Cytidine monophosphate
PG(a-13:0/i-18:0) + CDP-DG(i-15:0/i-19:0) => CL(a-13:0/i-18:0/i-15:0/i-19:0) + Cytidine monophosphate
PG(a-13:0/i-18:0) + CDP-DG(i-15:0/i-20:0) => CL(a-13:0/i-18:0/i-15:0/i-20:0) + Cytidine monophosphate
PG(a-13:0/i-18:0) + CDP-DG(i-15:0/i-21:0) => CL(a-13:0/i-18:0/i-15:0/i-21:0) + Cytidine monophosphate
PG(a-13:0/i-18:0) + CDP-DG(i-15:0/i-22:0) => CL(a-13:0/i-18:0/i-15:0/i-22:0) + Cytidine monophosphate
PG(a-13:0/i-18:0) + CDP-DG(i-15:0/i-24:0) => CL(a-13:0/i-18:0/i-15:0/i-24:0) + Cytidine monophosphate
PG(a-13:0/i-18:0) + CDP-DG(i-16:0/18:2(9Z,11Z)) => CL(a-13:0/i-18:0/i-16:0/18:2(9Z,11Z)) + Cytidine monophosphate
PG(a-13:0/i-18:0) + CDP-DG(i-16:0/a-13:0) => CL(a-13:0/i-18:0/i-16:0/a-13:0) + Cytidine monophosphate
PG(a-13:0/i-18:0) + CDP-DG(i-16:0/a-15:0) => CL(a-13:0/i-18:0/i-16:0/a-15:0) + Cytidine monophosphate
PG(a-13:0/i-18:0) + CDP-DG(i-16:0/a-17:0) => CL(a-13:0/i-18:0/i-16:0/a-17:0) + Cytidine monophosphate
PG(a-13:0/i-18:0) + CDP-DG(i-16:0/a-21:0) => CL(a-13:0/i-18:0/i-16:0/a-21:0) + Cytidine monophosphate
PG(a-13:0/i-18:0) + CDP-DG(i-16:0/a-25:0) => CL(a-13:0/i-18:0/i-16:0/a-25:0) + Cytidine monophosphate
PG(a-13:0/i-18:0) + CDP-DG(i-16:0/i-12:0) => CL(a-13:0/i-18:0/i-16:0/i-12:0) + Cytidine monophosphate
PG(a-13:0/i-18:0) + CDP-DG(i-16:0/i-13:0) => CL(a-13:0/i-18:0/i-16:0/i-13:0) + Cytidine monophosphate
PG(a-13:0/i-18:0) + CDP-DG(i-16:0/i-14:0) => CL(a-13:0/i-18:0/i-16:0/i-14:0) + Cytidine monophosphate
PG(a-13:0/i-18:0) + CDP-DG(i-16:0/i-15:0) => CL(a-13:0/i-18:0/i-16:0/i-15:0) + Cytidine monophosphate
PG(a-13:0/i-18:0) + CDP-DG(i-16:0/i-16:0) => CL(a-13:0/i-18:0/i-16:0/i-16:0) + Cytidine monophosphate
PG(a-13:0/i-18:0) + CDP-DG(i-16:0/i-17:0) => CL(a-13:0/i-18:0/i-16:0/i-17:0) + Cytidine monophosphate
PG(a-13:0/i-18:0) + CDP-DG(i-16:0/i-18:0) => CL(a-13:0/i-18:0/i-16:0/i-18:0) + Cytidine monophosphate
PG(a-13:0/i-18:0) + CDP-DG(i-16:0/i-19:0) => CL(a-13:0/i-18:0/i-16:0/i-19:0) + Cytidine monophosphate
PG(a-13:0/i-18:0) + CDP-DG(i-16:0/i-20:0) => CL(a-13:0/i-18:0/i-16:0/i-20:0) + Cytidine monophosphate
PG(a-13:0/i-18:0) + CDP-DG(i-16:0/i-21:0) => CL(a-13:0/i-18:0/i-16:0/i-21:0) + Cytidine monophosphate
PG(a-13:0/i-18:0) + CDP-DG(i-16:0/i-22:0) => CL(a-13:0/i-18:0/i-16:0/i-22:0) + Cytidine monophosphate
PG(a-13:0/i-18:0) + CDP-DG(i-16:0/i-24:0) => CL(a-13:0/i-18:0/i-16:0/i-24:0) + Cytidine monophosphate
PG(a-13:0/i-18:0) + CDP-DG(i-17:0/18:2(9Z,11Z)) => CL(a-13:0/i-18:0/i-17:0/18:2(9Z,11Z)) + Cytidine monophosphate
PG(a-13:0/i-18:0) + CDP-DG(i-17:0/a-13:0) => CL(a-13:0/i-18:0/i-17:0/a-13:0) + Cytidine monophosphate
PG(a-13:0/i-18:0) + CDP-DG(i-17:0/a-15:0) => CL(a-13:0/i-18:0/i-17:0/a-15:0) + Cytidine monophosphate
PG(a-13:0/i-18:0) + CDP-DG(i-17:0/a-17:0) => CL(a-13:0/i-18:0/i-17:0/a-17:0) + Cytidine monophosphate
PG(a-13:0/i-18:0) + CDP-DG(i-17:0/a-21:0) => CL(a-13:0/i-18:0/i-17:0/a-21:0) + Cytidine monophosphate
PG(a-13:0/i-18:0) + CDP-DG(i-17:0/a-25:0) => CL(a-13:0/i-18:0/i-17:0/a-25:0) + Cytidine monophosphate
PG(a-13:0/i-18:0) + CDP-DG(i-17:0/i-12:0) => CL(a-13:0/i-18:0/i-17:0/i-12:0) + Cytidine monophosphate
PG(a-13:0/i-18:0) + CDP-DG(i-17:0/i-13:0) => CL(a-13:0/i-18:0/i-17:0/i-13:0) + Cytidine monophosphate
PG(a-13:0/i-18:0) + CDP-DG(i-17:0/i-14:0) => CL(a-13:0/i-18:0/i-17:0/i-14:0) + Cytidine monophosphate
PG(a-13:0/i-18:0) + CDP-DG(i-17:0/i-15:0) => CL(a-13:0/i-18:0/i-17:0/i-15:0) + Cytidine monophosphate
PG(a-13:0/i-18:0) + CDP-DG(i-17:0/i-16:0) => CL(a-13:0/i-18:0/i-17:0/i-16:0) + Cytidine monophosphate
PG(a-13:0/i-18:0) + CDP-DG(i-17:0/i-17:0) => CL(a-13:0/i-18:0/i-17:0/i-17:0) + Cytidine monophosphate
PG(a-13:0/i-18:0) + CDP-DG(i-17:0/i-18:0) => CL(a-13:0/i-18:0/i-17:0/i-18:0) + Cytidine monophosphate
PG(a-13:0/i-18:0) + CDP-DG(i-17:0/i-19:0) => CL(a-13:0/i-18:0/i-17:0/i-19:0) + Cytidine monophosphate
PG(a-13:0/i-18:0) + CDP-DG(i-17:0/i-20:0) => CL(a-13:0/i-18:0/i-17:0/i-20:0) + Cytidine monophosphate
PG(a-13:0/i-18:0) + CDP-DG(i-17:0/i-21:0) => CL(a-13:0/i-18:0/i-17:0/i-21:0) + Cytidine monophosphate
PG(a-13:0/i-18:0) + CDP-DG(i-17:0/i-22:0) => CL(a-13:0/i-18:0/i-17:0/i-22:0) + Cytidine monophosphate
PG(a-13:0/i-18:0) + CDP-DG(i-17:0/i-24:0) => CL(a-13:0/i-18:0/i-17:0/i-24:0) + Cytidine monophosphate
PG(a-13:0/i-18:0) + CDP-DG(i-18:0/18:2(9Z,11Z)) => CL(a-13:0/i-18:0/i-18:0/18:2(9Z,11Z)) + Cytidine monophosphate
PG(a-13:0/i-18:0) + CDP-DG(i-18:0/a-13:0) => CL(a-13:0/i-18:0/i-18:0/a-13:0) + Cytidine monophosphate
PG(a-13:0/i-18:0) + CDP-DG(i-18:0/a-15:0) => CL(a-13:0/i-18:0/i-18:0/a-15:0) + Cytidine monophosphate
PG(a-13:0/i-18:0) + CDP-DG(i-18:0/a-17:0) => CL(a-13:0/i-18:0/i-18:0/a-17:0) + Cytidine monophosphate
PG(a-13:0/i-18:0) + CDP-DG(i-18:0/a-21:0) => CL(a-13:0/i-18:0/i-18:0/a-21:0) + Cytidine monophosphate
PG(a-13:0/i-18:0) + CDP-DG(i-18:0/a-25:0) => CL(a-13:0/i-18:0/i-18:0/a-25:0) + Cytidine monophosphate
PG(a-13:0/i-18:0) + CDP-DG(i-18:0/i-12:0) => CL(a-13:0/i-18:0/i-18:0/i-12:0) + Cytidine monophosphate
PG(a-13:0/i-18:0) + CDP-DG(i-18:0/i-13:0) => CL(a-13:0/i-18:0/i-18:0/i-13:0) + Cytidine monophosphate
PG(a-13:0/i-18:0) + CDP-DG(i-18:0/i-14:0) => CL(a-13:0/i-18:0/i-18:0/i-14:0) + Cytidine monophosphate
PG(a-13:0/i-18:0) + CDP-DG(i-18:0/i-15:0) => CL(a-13:0/i-18:0/i-18:0/i-15:0) + Cytidine monophosphate
PG(a-13:0/i-18:0) + CDP-DG(i-18:0/i-16:0) => CL(a-13:0/i-18:0/i-18:0/i-16:0) + Cytidine monophosphate
PG(a-13:0/i-18:0) + CDP-DG(i-18:0/i-17:0) => CL(a-13:0/i-18:0/i-18:0/i-17:0) + Cytidine monophosphate
PG(a-13:0/i-18:0) + CDP-DG(i-18:0/i-18:0) => CL(a-13:0/i-18:0/i-18:0/i-18:0) + Cytidine monophosphate
PG(a-13:0/i-18:0) + CDP-DG(i-18:0/i-19:0) => CL(a-13:0/i-18:0/i-18:0/i-19:0) + Cytidine monophosphate
PG(a-13:0/i-18:0) + CDP-DG(i-18:0/i-20:0) => CL(a-13:0/i-18:0/i-18:0/i-20:0) + Cytidine monophosphate
PG(a-13:0/i-18:0) + CDP-DG(i-18:0/i-21:0) => CL(a-13:0/i-18:0/i-18:0/i-21:0) + Cytidine monophosphate
PG(a-13:0/i-18:0) + CDP-DG(i-18:0/i-22:0) => CL(a-13:0/i-18:0/i-18:0/i-22:0) + Cytidine monophosphate
PG(a-13:0/i-18:0) + CDP-DG(i-18:0/i-24:0) => CL(a-13:0/i-18:0/i-18:0/i-24:0) + Cytidine monophosphate
PG(a-13:0/i-18:0) + CDP-DG(i-19:0/18:2(9Z,11Z)) => CL(a-13:0/i-18:0/i-19:0/18:2(9Z,11Z)) + Cytidine monophosphate
PG(a-13:0/i-18:0) + CDP-DG(i-19:0/a-13:0) => CL(a-13:0/i-18:0/i-19:0/a-13:0) + Cytidine monophosphate
PG(a-13:0/i-18:0) + CDP-DG(i-19:0/a-15:0) => CL(a-13:0/i-18:0/i-19:0/a-15:0) + Cytidine monophosphate
PG(a-13:0/i-18:0) + CDP-DG(i-19:0/a-17:0) => CL(a-13:0/i-18:0/i-19:0/a-17:0) + Cytidine monophosphate
PG(a-13:0/i-18:0) + CDP-DG(i-19:0/a-21:0) => CL(a-13:0/i-18:0/i-19:0/a-21:0) + Cytidine monophosphate
PG(a-13:0/i-18:0) + CDP-DG(i-19:0/a-25:0) => CL(a-13:0/i-18:0/i-19:0/a-25:0) + Cytidine monophosphate
PG(a-13:0/i-18:0) + CDP-DG(i-19:0/i-12:0) => CL(a-13:0/i-18:0/i-19:0/i-12:0) + Cytidine monophosphate
PG(a-13:0/i-18:0) + CDP-DG(i-19:0/i-13:0) => CL(a-13:0/i-18:0/i-19:0/i-13:0) + Cytidine monophosphate
PG(a-13:0/i-18:0) + CDP-DG(i-19:0/i-14:0) => CL(a-13:0/i-18:0/i-19:0/i-14:0) + Cytidine monophosphate
PG(a-13:0/i-18:0) + CDP-DG(i-19:0/i-15:0) => CL(a-13:0/i-18:0/i-19:0/i-15:0) + Cytidine monophosphate
PG(a-13:0/i-18:0) + CDP-DG(i-19:0/i-16:0) => CL(a-13:0/i-18:0/i-19:0/i-16:0) + Cytidine monophosphate
PG(a-13:0/i-18:0) + CDP-DG(i-19:0/i-17:0) => CL(a-13:0/i-18:0/i-19:0/i-17:0) + Cytidine monophosphate
PG(a-13:0/i-18:0) + CDP-DG(i-19:0/i-18:0) => CL(a-13:0/i-18:0/i-19:0/i-18:0) + Cytidine monophosphate
PG(a-13:0/i-18:0) + CDP-DG(i-19:0/i-19:0) => CL(a-13:0/i-18:0/i-19:0/i-19:0) + Cytidine monophosphate
PG(a-13:0/i-18:0) + CDP-DG(i-19:0/i-20:0) => CL(a-13:0/i-18:0/i-19:0/i-20:0) + Cytidine monophosphate
PG(a-13:0/i-18:0) + CDP-DG(i-19:0/i-21:0) => CL(a-13:0/i-18:0/i-19:0/i-21:0) + Cytidine monophosphate